One subsystem of TparvaMuguga (maureencarey/paradigm), a genome-scale metabolic model of an organism or community that the file does not name: 4 reactions and 1 gene.
The model file names no subsystems; reactions are grouped by the subsystem or pathway that their identifiers have in BiGG, VMH, KEGG or MetaCyc, so a group may be only a fragment of its pathway.

- H+ + Nicotinamide adenine dinucleotide - reduced + Oxaloacetate => L-Malate + Nicotinamide adenine dinucleotide in the cytosol. MDHi2 (EC 1.1.1.37, 1.1.1.299), encoded by TP01_1182-t26_1-p1.
- L-Malate + Nicotinamide adenine dinucleotide phosphate => H+ + Nicotinamide adenine dinucleotide phosphate - reduced + Oxaloacetate in the cytosol. MDHy (EC 1.1.1.82, 1.1.1.299), encoded by TP01_1182-t26_1-p1.
- Nicotinamide adenine dinucleotide phosphate + Sl L c => 3-Sulfopyruvate + H+ + Nicotinamide adenine dinucleotide phosphate - reduced in the cytosol. SLDy (EC 1.1.1.272), encoded by TP01_1182-t26_1-p1.
- 3-Sulfopyruvate + H+ + Nicotinamide adenine dinucleotide - reduced => Nicotinamide adenine dinucleotide + Sl L c in the cytosol. SLDxi2 (EC 1.1.1.310), encoded by TP01_1182-t26_1-p1.

Subsystem: Vitamins & Cofactor Biosynthesis